# Phospholipid Biosynthesis CL(16:0/17:0cycw7/17:0cycw7/14:0) (SMP0001362, PW001346)

Organism: Escherichia coli
Category: Metabolite Pathway / Metabolic

## Description
Phospholipids are membrane components in E. coli. The major phospholipids of E. coli are phosphatidylethanolamine, phosphatidylglycerol, and cardiolipin. All phospholipids contain sn-glycerol-3-phosphate esterified with fatty acids at the sn-1 and sn-2 positions. The reaction starts from a glycerone phosphate (dihydroxyacetone phosphate) produced in glycolysis. The glycerone phosphate is transformed into an sn-glycerol 3-phosphate (glycerol 3 phosphate) by NADPH-driven glycerol-3-phosphate dehydrogenase. sn-Glycerol 3-phosphate is transformed to a 1-acyl-sn-glycerol 3-phosphate (lysophosphatidic acid). This can be achieved by an sn-glycerol-3-phosphate acyltransferase that interacts either with a long-chain acyl-CoA or with an acyl-[acp]. The 1-acyl-sn-glycerol 3-phosphate is transformed into a 1,2-diacyl-sn-glycerol 3-phosphate (phosphatidic acid) through a 1-acylglycerol-3-phosphate O-acyltransferase. This compound is then converted into a CPD-diacylglycerol through a CTP phosphatidate cytididyltransferase. CPD-diacylglycerol can be transformed either into an L-1-phosphatidylserine or an L-1-phosphatidylglycerol-phosphate through a phosphatidylserine synthase or a phosphatidylglycerophosphate synthase, respectively. The L-1-phosphatidylserine transforms into L-1-phosphatidylethanolamine through a phosphatidylserine decarboxylase. On the other hand, L-1-phosphatidylglycerol-phosphate gets transformed into an L-1-phosphatidyl-glycerol through a phosphatidylglycerophosphatase. These 2 products combine to produce a cardiolipin and an ethanolamine. The L-1 phosphatidyl-glycerol can also interact with cardiolipin synthase resulting in a glycerol and a cardiolipin.

## Reactions
1. Dihydroxyacetone phosphate + Hydrogen Ion + NADPH => NADP + Glycerol 3-phosphate; enzyme: glycerol-3-phosphate dehydrogenase (aerobic) (gpsA); EC 1.1.1.94
2. Acyl carrier protein (acpP) + Glycerol 3-phosphate => Acyl carrier protein (acpP) + LPA(18:1(9Z)/0:0); enzyme: Glycerol-3-phosphate acyltransferase (plsB)
3. LPA(18:1(9Z)/0:0) + Stearoyl-CoA => Coenzyme A + DG(19:1(9Z)/18:1(9Z)/0:0); enzyme: 1-acyl-sn-glycerol-3-phosphate acyltransferase (plsC)
4. Cytidine triphosphate + Hydrogen Ion + DG(19:1(9Z)/18:1(9Z)/0:0) => CDP-DG(19:1(9Z)/18:1(9Z)) + Pyrophosphate; enzyme: Phosphatidate cytidylyltransferase (cdsA)
5. CDP-DG(19:1(9Z)/18:1(9Z)) + Glycerol 3-phosphate => Cytidine monophosphate + Hydrogen Ion + PGP(18:1(9Z)/18:1(9Z)); enzyme: CDP-diacylglycerol--glycerol-3-phosphate 3-phosphatidyltransferase (pgsA)
6. CDP-DG(19:1(9Z)/18:1(9Z)) + L-Serine => Cytidine monophosphate + Hydrogen Ion + PS(19:iso/18:1(9Z)); enzyme: CDP-diacylglycerol--serine O-phosphatidyltransferase (pssA)
7. Acyl carrier protein (acpP) + LPA(18:1(9Z)/0:0) => Acyl carrier protein (acpP) + DG(19:1(9Z)/18:1(9Z)/0:0); enzyme: 1-acyl-sn-glycerol-3-phosphate acyltransferase (plsC)
8. Octadecenoyl-CoA (N-C18:1CoA) + Glycerol 3-phosphate => Coenzyme A + LPA(18:1(9Z)/0:0); enzyme: Glycerol-3-phosphate acyltransferase (plsB)
9. Hydrogen Ion + PS(17:0/17:0) => PE(17:0cycw7c/17:0cycw7c) + Carbon dioxide; enzyme: Phosphatidylserine decarboxylase proenzyme (psd)
10. Water + PGP(14:0/14:0) => PG(14:0/16:0) + Phosphate; enzyme: phosphatidylglycerophosphatase (pgpB, pgpA)
11. PE(17:0cycw7c/17:0cycw7c) + PG(14:0/16:0) => Ethanolamine + CL(16:0/17:0cycw7c/17:0cycw7c/14:0); enzyme: cardiolipin synthase c (clsC)

## Linked pathways
glycolysis and pyruvate dehydrogenase (SMP00807)

## Proteins
1-acyl-sn-glycerol-3-phosphate acyltransferase (plsC, P26647); Glycerol-3-phosphate dehydrogenase [NAD(P)+] (gpsA, P0A6S7); Phosphatidylglycerophosphatase A (pgpA, P18200); CDP-diacylglycerol--serine O-phosphatidyltransferase (pssA, P23830); Acyl carrier protein (acpP, P0A6A8); Glycerol-3-phosphate acyltransferase (plsB, P0A7A7); CDP-diacylglycerol--glycerol-3-phosphate 3-phosphatidyltransferase (pgsA, P0ABF8); cardiolipin synthase c (clsC, P75919); Phosphatidate cytidylyltransferase (cdsA, P0ABG1); Phosphatidylserine decarboxylase proenzyme (psd, P0A8K1); Phosphatidylglycerophosphatase B (pgpB, P0A924)

## Metabolites
CDP-DG(19:1(9Z)/18:1(9Z)); CL(16:0/17:0cycw7c/17:0cycw7c/14:0); Carbon dioxide; Coenzyme A; Cytidine monophosphate; Cytidine triphosphate; DG(19:1(9Z)/18:1(9Z)/0:0); Dihydroxyacetone phosphate; Ethanolamine; Glycerol 3-phosphate; Hydrogen Ion; L-Serine; LPA(18:1(9Z)/0:0); NADP; NADPH; Octadecenoyl-CoA (N-C18:1CoA); PE(17:0cycw7c/17:0cycw7c); PG(14:0/16:0); PGP(14:0/14:0); PGP(18:1(9Z)/18:1(9Z)); PS(17:0/17:0); PS(19:iso/18:1(9Z)); Phosphate; Pyrophosphate; Stearoyl-CoA; Water

## References
PMID 26443744, PMID 8041620, PMID 9278503, PMID 16738553, PMID 10074094, PMID 6251087, PMID 6997313, PMID 1557036, PMID 2995358, PMID 2002065, PMID 9205837, PMID 3042771, PMID 7610040, PMID 3003065, PMID 8195097, PMID 9097040, PMID 2846511, PMID 8940025